# Cardiolipin Biosynthesis CL(16:0/18:1(9Z)/20:0/20:1(11Z)) (SMP0098494, PW099517)

Organism: Drosophila melanogaster
Category: Metabolite Pathway / Metabolic

## Summary
Cardiolipin (CL) is an important component of the inner mitochondrial membrane where it constitutes about 20% of the total lipid composition. It is essential for the optimal function of numerous enzymes that are involved in mitochondrial energy metabolism (Wikipedia). Cardiolipin biosynthesis occurs mainly in the mitochondria, but there also exists an alternative synthesis route for CDP-diacylglycerol that takes place in the endoplasmic reticulum. This second route may supplement this pathway. All membrane-localized enzymes are coloured dark green in the image. First, dihydroxyacetone phosphate (or glycerone phosphate) from glycolysis is used by the cytosolic enzyme glycerol-3-phosphate dehydrogenase [NAD(+)] to synthesize sn-glycerol 3-phosphate. Second, the mitochondrial outer membrane enzyme glycerol-3-phosphate acyltransferase esterifies an acyl-group to the sn-1 position of sn-glycerol 3-phosphate to form 1-acyl-sn-glycerol 3-phosphate (lysophosphatidic acid or LPA). Third, the enzyme 1-acyl-sn-glycerol-3-phosphate acyltransferase converts LPA into phosphatidic acid (PA or 1,2-diacyl-sn-glycerol 3-phosphate) by esterifying an acyl-group to the sn-2 position of the glycerol backbone. PA is then transferred to the inner mitochondrial membrane to continue cardiolipin synthesis. Fourth, magnesium-dependent phosphatidate cytidylyltransferase catalyzes the conversion of PA into CDP-diacylglycerol. Fifth, CDP-diacylglycerol--glycerol-3-phosphate 3-phosphatidyltransferase synthesizes phosphatidylglycerophosphate (PGP). Sixth, phosphatidylglycerophosphatase and protein-tyrosine phosphatase dephosphorylates PGP to form phosphatidylglycerol (PG). Last, cardiolipin synthase catalyzes the synthesis of cardiolipin by transferring a phosphatidyl group from a second CDP-diacylglycerol to PG. It requires a divalent metal cation cofactor.

## Proteins
Phosphatidate cytidylyltransferase (CdsA-RA, B6IDT4); BcDNA.GH07066 (mino, Q9Y137); 1-acyl-sn-glycerol-3-phosphate acyltransferase (Agpat1, Q9VYJ4); Glycerol-3-phosphate dehydrogenase [NAD(+)], cytoplasmic (Gpdh, Q9VML0); CDP-diacylglycerol--glycerol-3-phosphate 3-phosphatidyltransferase (PL D, Q9VE36); Phosphatidylglycerophosphatase and protein-tyrosine phosphatase 1 (PTPMT1, Q9VCI6); Probable cardiolipin synthase (CMP-forming) (CLS, Q9VBN4)

## Metabolites
CDP-DG(16:0/18:1(9Z)); CDP-DG(20:0/20:1(11Z)); CL(16:0/18:1(9Z)/20:0/20:1(11Z)); Coenzyme A; Cytidine monophosphate; Cytidine triphosphate; Dihydroxyacetone phosphate; Glycerol 3-phosphate; Hydrogen Ion; LPA(16:0/0:0); NAD; NADH; Oleoyl-CoA; PA(16:0/18:1(9Z)); PG(16:0/18:1(9Z)); PGP(16:0/18:1(9Z)); Palmityl-CoA; Phosphate; Pyrophosphate; Water

## Steps
1. NADH + Dihydroxyacetone phosphate + Hydrogen Ion => NAD + Glycerol 3-phosphate; catalyst: Glycerol-3-phosphate dehydrogenase [NAD(+)], cytoplasmic (Gpdh)
2. Palmityl-CoA + Glycerol 3-phosphate => Coenzyme A + LPA(16:0/0:0); catalyst: BcDNA.GH07066 (mino)
3. Oleoyl-CoA + LPA(16:0/0:0) => Coenzyme A + PA(16:0/18:1(9Z)); catalyst: 1-acyl-sn-glycerol-3-phosphate acyltransferase (Agpat1)
4. Transport: PA(16:0/18:1(9Z)) [Mitochondrial Outer Membrane] => PA(16:0/18:1(9Z)) [Mitochondrial Inner Membrane]
5. PA(16:0/18:1(9Z)) + Cytidine triphosphate => CDP-DG(16:0/18:1(9Z)) + Pyrophosphate; catalyst: Phosphatidate cytidylyltransferase (CdsA-RA); EC 2.7.7.41
6. CDP-DG(16:0/18:1(9Z)) + Glycerol 3-phosphate => Cytidine monophosphate + PGP(16:0/18:1(9Z)); catalyst: CDP-diacylglycerol--glycerol-3-phosphate 3-phosphatidyltransferase (PL D); EC 2.7.8.5
7. Water + PGP(16:0/18:1(9Z)) => PG(16:0/18:1(9Z)) + Phosphate; catalyst: Phosphatidylglycerophosphatase and protein-tyrosine phosphatase 1 (PTPMT1)
8. CDP-DG(20:0/20:1(11Z)) + PG(16:0/18:1(9Z)) => Cytidine monophosphate + CL(16:0/18:1(9Z)/20:0/20:1(11Z)); catalyst: Probable cardiolipin synthase (CMP-forming) (CLS)

## Linked pathways
Glycolysis via Dihydroxyacetone phosphate

## References
PMID 21676256, PMID 22409430, PMID 21985965, PMID 10731132, PMID 12537568, PMID 12537572